One subsystem of Mada85 (Talon-Jost/SynCom), a genome-scale metabolic model of an organism or community that the file does not name: 7 reactions.

- Glycerol-3-phosphate + Menaquinone 7 => Glycerone-phosphate + mql7 in the cytosol. glycerol-3-phosphate dehydrogenase (menaquinone 7) (EC 1.1.5.3), no gene assigned.
- Glycerol-3-phosphate + Ubiquinone-8 => Glycerone-phosphate + Ubiquinol-8 in the cytosol. sn-glycerol 3-phosphate:ubiquinone-8 oxidoreductase (EC 1.1.5.3), no gene assigned.
- Glycerol-3-phosphate + Menaquinone 8 => Glycerone-phosphate + Menaquinol 8 in the cytosol. glycerol-3-phosphate dehydrogenase (menaquinone-8) (EC 1.1.5.3), no gene assigned.
- Glycerol-3-phosphate + 2-Demethylmenaquinone 8 => Glycerone-phosphate + 2-Demethylmenaquinol 8 in the cytosol. anaerobic glycerol-3-phosphate dehydrogenase (EC 1.1.5.3), no gene assigned.
- Glycerol-3-phosphate + methylmenaquinone 7 => Glycerone-phosphate + methymenaquinol 7 in the cytosol. glycerol-3-phosphate dehydrogenase (methylmenaquinone 7) (EC 1.1.5.3), no gene assigned.
- Glycerol-3-phosphate + Q => Glycerone-phosphate + QH2 in the cytosol. sn-glycerol 3-phosphate:ubiquinone oxidoreductase (EC 1.1.5.3), no gene assigned.
- Glycerol-3-phosphate + Chinone => Glycerone-phosphate + Quinol in the cytosol. sn-glycerol 3-phosphate:quinone oxidoreductase (EC 1.1.5.3), no gene assigned.

Subsystem: glycerol-3-phosphate to cytochrome bo oxidase electron transfer